One subsystem of SGB_010 (petemeng/metagenomics-best-practices), a genome-scale metabolic model of an organism or community that the file does not name: 11 reactions and 2 genes.

- Glucose-1-phosphate <=> D-glucose-6-phosphate in the cytosol. alpha-D-Glucose 1-phosphate 1,6-phosphomutase (EC 5.4.2.2), encoded by SGB_010__k141_13350_10.
- Ribose 1-phosphate <=> ribose-5-phosphate in the cytosol. D-Ribose 1,5-phosphomutase (EC 5.4.2.2), encoded by SGB_010__k141_13350_10.
- alpha-D-Hexose 1-phosphate <=> alpha-D-Hexose 6-phosphate in the cytosol. alpha-D-Hexose 1-phosphate 1,6-phosphomutase (EC 5.4.2.2), encoded by SGB_010__k141_13350_10.
- Glucose-1-phosphate <=> beta-D-Glucose 6-phosphate in the cytosol. alpha-D-glucose 1,6-phosphomutase (EC 5.4.2.2), encoded by SGB_010__k141_13350_10.
- Ribose 1-phosphate <=> alpha-D-Ribose 5-phosphate in the cytosol. D-Ribose 1,5-phosphomutase (EC 5.4.2.2), encoded by SGB_010__k141_13350_10.
- starch (n=27, 3xalpha1-6, 23xalpha1-4)-e0 + 26 H2O => 27 D-Glucose in the extracellular space. gamma-amylase (exo, acting on n=27 starch) (EC 3.2.1.3), encoded by SGB_010__k141_731_14.
- 12 H2O + Maltotridecaose-e0 => 13 D-Glucose in the extracellular space. gamma-amylase (exo, acting on maltotridecaose) (EC 3.2.1.3), encoded by SGB_010__k141_731_14.
- 10 H2O + Maltoundecaose-e0 => 11 D-Glucose in the extracellular space. gamma-amylase (exo, acting on Maltoundecaose) (EC 3.2.1.3), encoded by SGB_010__k141_731_14.
- 7 H2O + Maltooctaose-e0 => 8 D-Glucose in the extracellular space. gamma-amylase (exo, acting on Maltooctaose) (EC 3.2.1.3), encoded by SGB_010__k141_731_14.
- 5 H2O + Maltohexaose-e0 => 6 D-Glucose in the extracellular space. gamma-amylase (exo, acting on Maltohexaose) (EC 3.2.1.3), encoded by SGB_010__k141_731_14.
- 18 H2O + starch (n=19, 3xalpha1-6, 15xalpha1-4)-e0 => 19 D-Glucose in the extracellular space. gamma-amylase (exo, acting on n=19 starch) (EC 3.2.1.3), encoded by SGB_010__k141_731_14.

Genes: SGB_010__k141_13350_10, SGB_010__k141_731_14

Subsystem: glycogen degradation II